Organism: Rattus norvegicus
Category: Metabolic

Summary:
A triglyceride (TG, triacylglycerol, TAG, or triacylglyceride) is an ester derived from glycerol and three fatty acids. Triglycerides are the main constituents of body fat in humans and other animals, as well as vegetable fat. They are also present in the blood to enable the bidirectional transference of adipose fat and blood glucose from the liver, and are a major component of human skin oils (Wikipedia). De novo biosynthesis of triglycerides is also known as the phosphatidic acid pathway, and it is mainly associated with the liver and adipose tissue. All membrane-localized enzymes are coloured dark green in the image. First, dihydroxyacetone phosphate (or glycerone phosphate) from glycolysis is used by the cytosolic enzyme glycerol-3-phosphate dehydrogenase [NAD(+)] to synthesize sn-glycerol 3-phosphate. Second, the mitochondrial outer membrane enzyme glycerol-3-phosphate acyltransferase esterifies an acyl-group to the sn-1 position of sn-glycerol 3-phosphate to form 1-acyl-sn-glycerol 3-phosphate (lysophosphatidic acid or LPA). The next three steps are localized to the endoplasmic reticulum membrane. The enzyme 1-acyl-sn-glycerol-3-phosphate acyltransferase converts LPA into phosphatidic acid (1,2-diacyl-sn-glycerol 3-phosphate) by esterifying an acyl-group to the sn-2 position of the glycerol backbone. Next, magnesium-dependent phosphatidate phosphatase catalyzes the conversion of phosphatidic acid into diacylglycerol. Last, the enzyme diacylglycerol O-acyltransferase synthesizes triacylglycerol from diacylglycerol and a fatty acyl-CoA.

Reactions and transport:
1. NADH + Dihydroxyacetone phosphate + Hydrogen Ion => NAD + Glycerol 3-phosphate; catalyst: Glycerol-3-phosphate dehydrogenase [NAD(+)], cytoplasmic (Gpd1l)
2. Glycerol 3-phosphate + Stearidonoyl-CoA => Coenzyme A + LPA(18:4(6Z,9Z,12Z,15Z)/0:0); catalyst: Glycerol-3-phosphate acyltransferase 2, mitochondrial (Gpat2)
3. Transport: LPA(18:4(6Z,9Z,12Z,15Z)/0:0) [Mitochondrial Outer Membrane] => LPA(18:4(6Z,9Z,12Z,15Z)/0:0) [Endoplasmic Reticulum Membrane]
4. LPA(18:4(6Z,9Z,12Z,15Z)/0:0) + Stearidonoyl-CoA => Coenzyme A + PA(18:4(6Z,9Z,12Z,15Z)/18:4(6Z,9Z,12Z,15Z)); catalyst: 1-acylglycerol-3-phosphate O-acyltransferase 1
5. Water + PA(18:4(6Z,9Z,12Z,15Z)/18:4(6Z,9Z,12Z,15Z)) => DG(18:4(6Z,9Z,12Z,15Z)/18:4(6Z,9Z,12Z,15Z)/0:0) + Phosphate; catalyst: Lipin 2
6. Docosahexaenoyl-CoA + DG(18:4(6Z,9Z,12Z,15Z)/18:4(6Z,9Z,12Z,15Z)/0:0) => Coenzyme A + TG(18:4(6Z,9Z,12Z,15Z)/18:4(6Z,9Z,12Z,15Z)/22:6(4Z,7Z,10Z,13Z,16Z,19Z)); catalyst: Diacylglycerol O-acyltransferase (Dgat1)

Linked pathways:
Glycolysis via Dihydroxyacetone phosphate

Proteins:
Glycerol-3-phosphate dehydrogenase [NAD(+)] (Gpd1l, D3ZAP9); Glycerol-3-phosphate acyltransferase 2, mitochondrial (Gpat2, D3ZI76); 1-acylglycerol-3-phosphate O-acyltransferase 1; Lipin 2; Diacylglycerol O-acyltransferase 1 (Dgat1, Q9ERM3)

Metabolites:
Coenzyme A; DG(18:4(6Z,9Z,12Z,15Z)/18:4(6Z,9Z,12Z,15Z)/0:0); Dihydroxyacetone phosphate; Docosahexaenoyl-CoA; Glycerol 3-phosphate; Hydrogen Ion; LPA(18:4(6Z,9Z,12Z,15Z)/0:0); NAD; NADH; PA(18:4(6Z,9Z,12Z,15Z)/18:4(6Z,9Z,12Z,15Z)); Phosphate; Stearidonoyl-CoA; TG(18:4(6Z,9Z,12Z,15Z)/18:4(6Z,9Z,12Z,15Z)/22:6(4Z,7Z,10Z,13Z,16Z,19Z)); Water

Pathway: De Novo Triacylglycerol Biosynthesis TG(18:4(6Z,9Z,12Z,15Z)/18:4(6Z,9Z,12Z,15Z)/22:6(4Z,7Z,10Z,13Z,16Z,19Z)) (SMP0091300, PW092320)